Phenylalanine metabolism in Desulfotalea psychrophila (strain LSv54 / DSM 12343)
Subsystem of Path2Models BMID000000140717, a genome-scale metabolic model of Desulfotalea psychrophila (strain LSv54 / DSM 12343). It holds 7 reactions and 15 genes.
The model assigns no subsystems; reactions are grouped by the KEGG pathway of their KEGG reaction, so a group may be only a fragment of its pathway. Arrows are two-way because the pipeline did not curate directions.

- diphosphate(3-) + AMP + phenylacetyl-CoA(4-) ⇌ CoA + ATP + phenylacetate in the intracellular. Phenylacetate:CoA ligase (EC 6.2.1.-, 6.2.1.30), encoded by DP1266 or DP1272.
- 2-oxoglutarate + L-phenylalanine ⇌ keto-phenylpyruvate + L-glutamate in the intracellular. L-Phenylalanine:2-oxoglutarate aminotransferase (EC 2.6.1.1, 2.6.1.24, 2.6.1.42, 2.6.1.5, 2.6.1.57, 2.6.1.58, 2.6.1.60, 2.6.1.7, 2.6.1.9), encoded by DP0617 or DP0642 or DP2938 or MetaCyc_GJW5_624_MONOMER or MetaCyc_GJW5_3021_MONOMER.
- H2O + NAD(+) + L-phenylalanine ⇌ H(+) + NADH(2-) + NH4(+) + keto-phenylpyruvate in the intracellular. L-phenylalanine:NAD+ oxidoreductase (deaminating) (EC 1.4.1.20, 1.4.1.9), encoded by DP0617 or DP0642 or DP2938.
- H(+) + NADH(2-) + acetyl-CoA(4-) ⇌ CoA + acetaldehyde + NAD(+) in the intracellular. acetaldehyde:NAD+ oxidoreductase (CoA-acetylating) (EC 1.2.1.10), encoded by DP3028 or DP3039 or MetaCyc_GJW5_1882_MONOMER.
- H(+) + NADH(2-) + phenylacetaldehyde ⇌ 2-phenylethanol + NAD(+) in the intracellular. Phenylethylalcohol:NAD+ oxidoreductase (EC 1.1.1.1, 1.1.1.90), encoded by MetaCyc_GJW5_968_MONOMER or MetaCyc_GJW5_978_MONOMER or MetaCyc_GJW5_979_MONOMER or MetaCyc_GJW5_980_MONOMER or MetaCyc_GJW5_1066_MONOMER.
- H2O + dioxygen + L-phenylalanine ⇌ NH4(+) + keto-phenylpyruvate + hydrogen peroxide in the intracellular. L-Phenylalanine:oxygen oxidoreductase (deaminating) (EC 1.4.3.2), encoded by DP0617 or DP0642 or DP2938.
- pyruvate + L-phenylalanine ⇌ keto-phenylpyruvate + L-alanine zwitterion in the intracellular. L-phenylalanine:pyruvate aminotransferase (EC 2.6.1.58), encoded by DP0617 or DP0642 or DP2938.

Genes: DP1266, DP1272, DP0617, DP0642, DP2938, MetaCyc_GJW5_624_MONOMER, MetaCyc_GJW5_3021_MONOMER, DP3028, DP3039, MetaCyc_GJW5_1882_MONOMER, MetaCyc_GJW5_968_MONOMER, MetaCyc_GJW5_978_MONOMER, MetaCyc_GJW5_979_MONOMER, MetaCyc_GJW5_980_MONOMER, MetaCyc_GJW5_1066_MONOMER